936153.3 (emmamglass/PATHGENN): Glycolysis / Gluconeogenesis
Organism: Enterococcus faecalis 62
32 reactions and 62 genes.
The model file names no subsystems; reactions are grouped by the subsystem or pathway that their identifiers have in BiGG, VMH, KEGG or MetaCyc, so a group may be only a fragment of its pathway.
Identifiers like efl:EF62_0956 are KEGG genes, often of other species, which seem to stand in for this genome's matching genes.

reaction | equation | compartment | EC | gene rule | PMID
2-Phospho-D-glycerate 2,3-phosphomutase | 3-Phosphoglycerate ⇌ 2-Phospho-D-glycerate | cytosol | 5.4.2.1, 5.4.2.11, 5.4.2.12 | efl:EF62_0956 or ans:ArsFIN_35550 or efa:EF0195 | -
14-3-2-protein | 2-Phospho-D-glycerate ⇌ H2O + Phosphoenolpyruvate | cytosol | 4.2.1.11 | efa:EF1961 | -
Gtp:Oxaloacetate Carboxy-Lyase (Adding Gtp;Phosphoenolpyruvate-Forming) | Oxaloacetate + GTP ⇌ CO2 + GDP + Phosphoenolpyruvate | cytosol | 4.1.1.32 | tbz:BK011_03200 | -
ATP:pyruvate 2-O-phosphotransferase | ADP + Phosphoenolpyruvate + H+ ⇌ ATP + Pyruvate | cytosol | 2.7.1.40 | efl:EF62_1484 | -
(S)-Lactate:NAD+ oxidoreductase | L-Lactate + NAD ⇌ NADH + Pyruvate + H+ | cytosol | 1.1.1.27 | efa:EF0641 or efa:EF0255 | -
pyruvate dehydrogenase E1 component alpha subunit | Pyruvate + TPP + H+ → CO2 + 2-Hydroxyethyl-ThPP | cytosol | 1.2.4.1, 2.2.1.6, 4.1.1.1 | efl:EF62_1657 or efa:EF1353 or efa:EF1354 | -
2-(alpha-Hydroxyethyl)thiamine diphosphate:lipoamide | Lipoamide + 2-Hydroxyethyl-ThPP ⇌ TPP + S-Acetyldihydrolipoamide | cytosol | 1.2.4.1 | efa:EF1353 or efa:EF1354 | -
DIHYDLIPACETRANS-RXN | Acetyl-CoA + Dihydrolipoamide ⇌ CoA + S-Acetyldihydrolipoamide | cytosol | 2.3.1.12 | efl:EF62_1806 | -
pyruvate synthase | CoA + Pyruvate + 2 Oxidizedferredoxin ⇌ CO2 + Acetyl-CoA + H+ + 2 Reducedferredoxin | cytosol | 1.2.7.-, 1.2.7.1 | efl:EF62_2730 or efl:EF62_2458 | -
ATP:alpha-D-glucose 6-phosphotransferase | ALPHA-D-GLUCOSE + ATP ⇌ ADP + H+ + 6-O-phosphonato-alpha-D-glucopyranose | cytosol | 2.7.1.1, 2.7.1.2 | aon:DEH84_11885 or efl:EF62_2940 or myl:C3E77_01360 or rgu:A4W93_04245 or masw:AM586_23275 or rdp:RD2015_3675 or ptx:ABW99_20025 or tsh:Tsac_1630 or ljo:LJ_0195 or pts:CUJ90_03820 or bub:BW23_781 | -
RXN-6182 | 6-O-phosphonato-alpha-D-glucopyranose ⇌ 6-O-phosphonato-beta-D-fructofuranose | cytosol | 5.3.1.9 | efl:EF62_1867 or eri:EEI45_01100 | -
D-fructose 1,6-diphosphatase | 1,6-di-O-phosphonato-beta-D-fructofuranose + H2O ⇌ Phosphate + 6-O-phosphonato-beta-D-fructofuranose | cytosol | 3.1.3.11 | efl:EF62_1883 | -
6-phosphofructokinase | ATP + 6-O-phosphonato-beta-D-fructofuranose ⇌ ADP + H+ + 1,6-di-O-phosphonato-beta-D-fructofuranose | cytosol | 2.7.1.11 | efa:EF1045 | -
1,6-Diphosphofructose aldolase | 1,6-di-O-phosphonato-beta-D-fructofuranose ⇌ Glycerone-phosphate + Glyceraldehyde3-phosphate | cytosol | 4.1.2.13 | efa:EF1167 | -
Triosephosphate Isomerase | Glyceraldehyde3-phosphate ⇌ Glycerone-phosphate | cytosol | 5.3.1.1 | efl:EF62_2582 or efl:EF62_2324 | -
3-phosphoglyceraldehyde dehydrogenase | NAD + Phosphate + Glyceraldehyde3-phosphate ⇌ NADH + H+ + 1,3-Bisphospho-D-glycerate | cytosol | 1.2.1.12, 1.2.1.59 | efa:EF1964 or efl:EF62_1908 | -
3-PGK | ATP + 3-Phosphoglycerate ⇌ 1,3-Bisphospho-D-glycerate + ADP | cytosol | 2.7.2.3 | dsd:GD606_04755 or efa:EF1963 | -
Protein-N(pai)-phosphohistidine:sugar N(pai)-phosphotransferase | Protein N-pros-phosphohistidine + ALPHA-D-GLUCOSE ⇌ Protein histidine + 6-O-phosphonato-alpha-D-glucopyranose | cytosol | 2.7.1.69 | efl:EF62_2657 or efl:EF62_0909 or efl:EF62_0908 or efl:EF62_0417 | -
Protein-N(pai)-phosphohistidine:sugar N(pai)-phosphotransferase | Salicin + Protein N-pros-phosphohistidine ⇌ Salicin-6P + Protein histidine | cytosol | 2.7.1.69 | efl:EF62_2657 or efl:EF62_0909 | -
Salicin 6-phosphate glucohydrolase | Salicin-6P + H2O ⇌ Saligenin + beta-D-Glucose 6-phosphate | cytosol | 3.2.1.86 | efa:EF0291 or efa:EF1411 or efl:EF62_2764 or efl:EF62_0660 or efl:EF62_1982 or efl:EF62_0661 or acit:HPK19_13555 or efl:EF62_1687 or efl:EF62_1453 | -
Glucose-6-Phosphate Isomerase | D-glucose-6-phosphate ⇌ beta-D-Glucose 6-phosphate | cytosol | 5.1.3.15, 5.3.1.9 | efl:EF62_1867 or eri:EEI45_01100 | -
Glucose-6-Phosphate Isomerase | beta-D-Glucose 6-phosphate ⇌ D-fructose-6-phosphate | cytosol | 5.3.1.9 | efl:EF62_1867 or eri:EEI45_01100 | -
Arbutin 6-phosphate glucohydrolase | Arbutin-6P + H2O ⇌ Quinol + beta-D-Glucose 6-phosphate | cytosol | 3.2.1.86 | efa:EF0291 or efa:EF1411 or efl:EF62_2764 or efl:EF62_0660 or efl:EF62_1982 or efl:EF62_0661 or acit:HPK19_13555 or efl:EF62_1687 or efl:EF62_1453 | -
Glucokinase | ATP + beta-D-Glucose ⇌ ADP + H+ + beta-D-Glucose 6-phosphate | cytosol | 2.7.1.1, 2.7.1.2 | aon:DEH84_11885 or efl:EF62_2940 or myl:C3E77_01360 or rgu:A4W93_04245 or masw:AM586_23275 or rdp:RD2015_3675 or ptx:ABW99_20025 or tsh:Tsac_1630 or ljo:LJ_0195 or pts:CUJ90_03820 or bub:BW23_781 | -
Protein-N(pai)-phosphohistidine:sugar N(pai)-phosphotransferase | Ursin + Protein N-pros-phosphohistidine ⇌ Arbutin-6P + Protein histidine | cytosol | 2.7.1.69 | efl:EF62_2657 or efl:EF62_0909 | -
Enzyme N6-(Dihydrolipoyl)Lysine:Nad+ Oxidoreductase; Dihydrolipoyl Dehydrogenase | Dihydrolipoamide-E + NAD ⇌ Enzyme N6-(lipoyl)lysine + NADH + H+ | cytosol | 1.8.1.4 | efl:EF62_2039 or efl:EF62_1807 | -
Aldose 1-epimerase | D-Glucose ⇌ beta-D-Glucose | cytosol | 5.1.3.3 | efl:EF62_1328 or synp:Syn7502_02178 or efl:EF62_1521 | -
Phosphoglucomutase | Glucose-1-phosphate ⇌ D-glucose-6-phosphate | cytosol | 5.4.2.2, 5.4.2.5 | efl:EF62_2643 or salx:SALLE_v1c03860 | -
ALCOHOL-DEHYDROG-RXN | Ethanol + NAD ⇌ NADH + H+ + Acetaldehyde | cytosol | 1.1.1.1, 1.1.1.71 | efl:EF62_1273 or efn:DENG_00115 or btw:BF38_4662 | -
Aldehyde Dehydrogenase, Putative (Aldh) | H2O + NAD + Acetaldehyde ⇌ NADH + Acetate + 2 H+ | cytosol | 1.2.1.3, 1.2.1.5 | efl:EF62_0622 | -
Acetyl-Coa Synthetase | ATP + CoA + Acetate → PPi + AMP + Acetyl-CoA + H+ | cytosol | 6.2.1.1 | llm:llmg_0627 or msv:Mesil_1587 | -
Itp:Oxaloacetate Carboxy-Lyase (Adding Itp; Phosphoenolpyruvate-Forming) | Oxaloacetate + ITP → CO2 + Phosphoenolpyruvate + IDP | cytosol | 4.1.1.32 | tbz:BK011_03200 | -